TCA cycle VII (acetate-producers) in Mitsuokella multacida DSM 20544
Subsystem of Generated by homology with MetaCyc database (JunGeng/Microbiota-D3), a genome-scale metabolic model of Mitsuokella multacida DSM 20544. It holds 3 reactions and 4 genes.

reaction | equation | compartment | EC | gene rule | PMID
fumarase;fumarate hydratase;fumarase C;fumarase A;fumarase B | (S)-malate <=> fumarate + H2O | system | 4.2.1.2 | MITSMUL_RS07500 [WP_005841424.1] | -
succinyl-CoA:CoA transferase;succinyl-CoA:acetate CoA-transferase;acetyl:succinate CoA-transferase | acetate + succinyl-CoA <=> acetyl-CoA + succinate | system | 2.8.3.18 | MITSMUL_RS08785 [WP_005841895.1] | -
succinate dehydrogenase (quinone) | ETR-Quinones + succinate => ETR-Quinols + fumarate | system | 1.3.5.1 | MITSMUL_RS07370 [WP_005841391.1] or sdhA [WP_005841426.1] | -